Sphingolipid metabolism in Staphylococcus pseudintermedius
Subsystem of 283734.2283 (emmamglass/PATHGENN), a genome-scale metabolic model of Staphylococcus pseudintermedius. It holds 3 reactions and 6 genes.
The model file names no subsystems; reactions are grouped by the subsystem or pathway that their identifiers have in BiGG, VMH, KEGG or MetaCyc, so a group may be only a fragment of its pathway.
Gene identifiers with a prefix, such as ssd:SPSINT_2247, appear to be sequence matches in KEGG and can belong to other species.

reaction | equation | compartment | EC | gene rule | PMID
rxn15402_c: R06099 | LacCer + H2O <=> alpha-D-Galactose + Glucocerebroside | cytosol | 3.2.1.23 | ssd:SPSINT_2247 or snl:BJD96_00855 | -
rxn06798_c: Sulfatide sulfohydrolase | Sulfatide + H2O <=> Sulfate + H+ + Cerebroside | cytosol | 3.1.6.1, 3.1.6.8 | vir:X953_15095 or sdt:SPSE_1822 | -
rxn15443_c: Acylneuraminyl hydrolase | Cerebroside + 5-acetamido-3,5-dideoxy-D-glycero-beta-D-galacto-non-2-ulopyranosonate <=> GM4 + H2O | cytosol | 3.2.1.18 | sdt:SPSE_1611 or smb:smi_0601 | -

Genes: ssd:SPSINT_2247, snl:BJD96_00855, sdt:SPSE_1611, smb:smi_0601, vir:X953_15095, sdt:SPSE_1822